Cardiolipin Biosynthesis CL(i-13:0/18:0/19:0/24:0) (PW326093)

Organism: Mus musculus
Category: Metabolic
Propagated by homology from PW241819

Summary:
Cardiolipin (CL) is an important component of the inner mitochondrial membrane where it constitutes about 20% of the total lipid composition. It is essential for the optimal function of numerous enzymes that are involved in mitochondrial energy metabolism (Wikipedia). Cardiolipin biosynthesis occurs mainly in the mitochondria, but there also exists an alternative synthesis route for CDP-diacylglycerol that takes place in the endoplasmic reticulum. This second route may supplement this pathway. All membrane-localized enzymes are coloured dark green in the image. First, dihydroxyacetone phosphate (or glycerone phosphate) from glycolysis is used by the cytosolic enzyme glycerol-3-phosphate dehydrogenase [NAD(+)] to synthesize sn-glycerol 3-phosphate. Second, the mitochondrial outer membrane enzyme glycerol-3-phosphate acyltransferase esterifies an acyl-group to the sn-1 position of sn-glycerol 3-phosphate to form 1-acyl-sn-glycerol 3-phosphate (lysophosphatidic acid or LPA). Third, the enzyme 1-acyl-sn-glycerol-3-phosphate acyltransferase converts LPA into phosphatidic acid (PA or 1,2-diacyl-sn-glycerol 3-phosphate) by esterifying an acyl-group to the sn-2 position of the glycerol backbone. PA is then transferred to the inner mitochondrial membrane to continue cardiolipin synthesis. Fourth, magnesium-dependent phosphatidate cytidylyltransferase catalyzes the conversion of PA into CDP-diacylglycerol. Fifth, CDP-diacylglycerol--glycerol-3-phosphate 3-phosphatidyltransferase synthesizes phosphatidylglycerophosphate (PGP). Sixth, phosphatidylglycerophosphatase and protein-tyrosine phosphatase dephosphorylates PGP to form phosphatidylglycerol (PG). Last, cardiolipin synthase catalyzes the synthesis of cardiolipin by transferring a phosphatidyl group from a second CDP-diacylglycerol to PG. It requires a divalent metal cation cofactor.

Proteins:
Glycerol-3-phosphate dehydrogenase [NAD(+)], cytoplasmic (Gpd1, P13707); Glycerol-3-phosphate dehydrogenase [NAD(+)], cytoplasmic (Gpd1, Q5DTS5); 1-Acyl-sn-glycerol-3-phosphate acyltransferase epsilon (Agpat5, Q9D1E8); 1-acyl-sn-glycerol-3-phosphate acyltransferase epsilon (Agpat5, Q8CGN6); Phosphatidate cytidylyltransferase 2 (Cds2, Q99L43); Phosphatidate cytidylyltransferase 2 (Cds2, Q6NSU1); CDP-diacylglycerol--glycerol-3-phosphate 3-phosphatidyltransferase, mitochondrial (Pgs1, Q8BHF7); CDP-diacylglycerol--glycerol-3-phosphate 3-phosphatidyltransferase, mitochondrial (Pgs1, Q8R4R7); Phosphatidylglycerophosphatase and protein-tyrosine phosphatase 1 (Ptpmt1, Q66GT5); Phosphatidylglycerophosphatase and protein-tyrosine phosphatase 1 (Ptpmt1, Q9D622); Glycerol-3-phosphate acyltransferase; Cardiolipin synthase

Genes in the diagram:
Gpam, Crls1

Metabolites:
Coenzyme A; Cytidine monophosphate; Cytidine triphosphate; Dihydroxyacetone phosphate; Glycerol 3-phosphate; Hydrogen Ion; Isotridecanoyl-CoA; LysoPA(i-13:0/0:0); NAD; NADH; PG(16:0/16:0); Phosphate; Pyrophosphate; Stearoyl-CoA; Water

Reactions among these elements:
1. Dihydroxyacetone phosphate + NADH => Glycerol 3-phosphate + NAD; catalyst: Glycerol-3-phosphate dehydrogenase [NAD(+)], cytoplasmic (Gpd1)
2. Isotridecanoyl-CoA + Glycerol 3-phosphate => Coenzyme A + LysoPA(i-13:0/0:0); catalyst: Glycerol-3-phosphate acyltransferase